AGORA2 Escherichia coli P0304777 2: Nitrogen metabolism
Organism: Escherichia coli P0304777 2
6 reactions and 3 genes.

reaction | equation | compartment | EC | gene rule | PMID
CBMTHL: carbamate hydro-lyase | Cyanate + H2O -> Carbamate | cytosol | 4.2.1.104 | ECP03047772_RS03830 | -
CBMTHL2: carbamate hydro-lyase | Carbamate + 2 H+ <-> CO2 + Ammonium | cytosol | 4.2.1.104 | ECP03047772_RS03830 | -
CYNTCNL: Cyanate C-N-lyase | Cyanate + H+ + Bicarbonate <-> Carbamate + CO2 | cytosol | - | ECP03047772_RS03830 | -
NODOx: nitric oxide dioxygenase | NADH + 2 Nitric oxide + 2 O2 -> H+ + NAD+ + 2 Nitrate | cytosol | 1.14.12.17 | 1116164.3.2992_88.peg | -
NODOy: nitric oxide dioxygenase | NADPH + 2 Nitric oxide + 2 O2 -> H+ + NADP+ + 2 Nitrate | cytosol | 1.14.12.17 | 1116164.3.2992_88.peg | -
UGLYCH: Ureidoglycolate hydrolase | H2O + 2 H+ + (-)-Ureidoglycolate -> CO2 + glyoxylate + 2 Ammonium | cytosol | 3.5.3.19 | ECP03047772_RS12565 | -

Genes: ECP03047772_RS03830, 1116164.3.2992_88.peg, ECP03047772_RS12565